Pathway: 2-Oxocarboxylic acid metabolism - Streptococcus gwangjuensis
KEGG pathway sgw01210
Organism: Streptococcus gwangjuensis (Prokaryotes > Bacteria > Bacilli > Streptococcus)
Genes are placed on KEGG's reference pathway by orthology. The organism may not use every step.
Class: Pathway map

2-Oxocarboxylic acids, also called 2-oxo acids and alpha-keto acids, are the most elementary set of metabolites that includes pyruvate (2-oxopropanoate), 2-oxobutanoate, oxaloacetate (2-oxosuccinate) and 2-oxoglutarate. This diagram illustrates the architecture of chain extension and modification reaction modules for 2-oxocarboxylic acids. The chain extension module RM001 is a tricarboxylic pathway where acetyl-CoA derived carbon is used to extend the chain length by one. The chain modification modules RM002 (including RM032) and RM033, together with a reductive amination step (RC00006 or RC00036), generate basic and branched-chain amino acids, respectively. The modification module RM030 is used in the biosynthesis of glucosinolates, a class of plant secondary metabolites, for conversion to oxime followed by addition of thio-glucose moiety. Furthermore, the chain extension from 2-oxoadipate to 2-oxosuberate is followed by coenzyme B biosynthesis in methonogenic archaea.

## Valine/isoleucine biosynthesis, pyruvate => valine / 2-oxobutanoate => isoleucine (module M00019, complete in this genome)
1. Pyruvate => (S)-2-Acetolactate. (S)-2-Acetolactate + CO2 <=> 2 Pyruvate (R00226, EC 2.2.1.6). Catalysed by acetolactate synthase I/II/III large subunit: D7D53_00470; acetolactate synthase I/III small subunit: ilvN (D7D53_00475).
2. (S)-2-Acetolactate <=> 3-Hydroxy-3-methyl-2-oxobutanoic acid (R05071, EC 1.1.1.86). Catalysed by ketol-acid reductoisomerase: ilvC (D7D53_00480).
3. 3-Hydroxy-3-methyl-2-oxobutanoic acid => (R)-2,3-Dihydroxy-3-methylbutanoate. (R)-2,3-Dihydroxy-3-methylbutanoate + NADP+ <=> 3-Hydroxy-3-methyl-2-oxobutanoic acid + NADPH + H+ (R04440, EC 1.1.1.86). Catalysed by ketol-acid reductoisomerase: ilvC.
  Alternative to steps 2-3: (S)-2-Acetolactate => (R)-2,3-Dihydroxy-3-methylbutanoate. (R)-2,3-Dihydroxy-3-methylbutanoate + NADP+ <=> (S)-2-Acetolactate + NADPH + H+ (R04439, EC 1.1.1.86). Catalysed by ketol-acid reductoisomerase: ilvC.
4. (R)-2,3-Dihydroxy-3-methylbutanoate => 3-Methyl-2-oxobutanoic acid. (R)-2,3-Dihydroxy-3-methylbutanoate <=> 3-Methyl-2-oxobutanoic acid + H2O (R04441, EC 4.2.1.9). Catalysed by dihydroxy-acid dehydratase: ilvD (D7D53_08475).
5. 3-Methyl-2-oxobutanoic acid <=> L-Valine. L-Valine + 2-Oxoglutarate <=> 3-Methyl-2-oxobutanoic acid + L-Glutamate (R01214, EC 2.6.1.42). Catalysed by branched-chain amino acid aminotransferase: D7D53_02865.
6. New starting compound: 2-Oxobutanoate => (S)-2-Aceto-2-hydroxybutanoate. Pyruvate + 2-Oxobutanoate <=> (S)-2-Aceto-2-hydroxybutanoate + CO2 (R08648, EC 2.2.1.6). Catalysed by acetolactate synthase I/II/III large subunit: D7D53_00470; acetolactate synthase I/III small subunit: ilvN.
7. (S)-2-Aceto-2-hydroxybutanoate <=> (R)-3-Hydroxy-3-methyl-2-oxopentanoate (R05069, EC 1.1.1.86). Catalysed by ketol-acid reductoisomerase: ilvC.
8. (R)-3-Hydroxy-3-methyl-2-oxopentanoate => (R)-2,3-Dihydroxy-3-methylpentanoate. (R)-2,3-Dihydroxy-3-methylpentanoate + NADP+ <=> (R)-3-Hydroxy-3-methyl-2-oxopentanoate + NADPH + H+ (R05068, EC 1.1.1.86). Catalysed by ketol-acid reductoisomerase: ilvC.
9. (R)-2,3-Dihydroxy-3-methylpentanoate => (S)-3-Methyl-2-oxopentanoic acid. (R)-2,3-Dihydroxy-3-methylpentanoate <=> (S)-3-Methyl-2-oxopentanoic acid + H2O (R05070, EC 4.2.1.9). Catalysed by dihydroxy-acid dehydratase: ilvD.
10. (S)-3-Methyl-2-oxopentanoic acid <=> L-Isoleucine. L-Isoleucine + 2-Oxoglutarate <=> (S)-3-Methyl-2-oxopentanoic acid + L-Glutamate (R02199, EC 2.6.1.42). Catalysed by branched-chain amino acid aminotransferase: D7D53_02865.

## Leucine biosynthesis, 2-oxoisovalerate => 2-oxoisocaproate (module M00432, complete in this genome)
1. 3-Methyl-2-oxobutanoic acid + Acetyl-CoA => alpha-Isopropylmalate. alpha-Isopropylmalate + CoA <=> Acetyl-CoA + 3-Methyl-2-oxobutanoic acid + H2O (R01213, EC 2.3.3.13). Catalysed by 2-isopropylmalate synthase: D7D53_03610.
2. alpha-Isopropylmalate => (2R,3S)-3-Isopropylmalate. alpha-Isopropylmalate <=> 2-Isopropylmaleate + H2O (R03968, EC 4.2.1.33). Catalysed by 3-isopropylmalate/(R)-2-methylmalate dehydratase large subunit: leuC (D7D53_03625); 3-isopropylmalate/(R)-2-methylmalate dehydratase small subunit: leuD (D7D53_03630). Then: (2R,3S)-3-Isopropylmalate <=> 2-Isopropylmaleate + H2O (R04001, EC 4.2.1.33). Catalysed by 3-isopropylmalate/(R)-2-methylmalate dehydratase large subunit: leuC; 3-isopropylmalate/(R)-2-methylmalate dehydratase small subunit: leuD.
3. (2R,3S)-3-Isopropylmalate => 4-Methyl-2-oxopentanoate. (2R,3S)-3-Isopropylmalate + NAD+ <=> (2S)-2-Isopropyl-3-oxosuccinate + NADH + H+ (R04426, EC 1.1.1.85). Catalysed by 3-isopropylmalate dehydrogenase: leuB (D7D53_03615). Then: 4-Methyl-2-oxopentanoate + CO2 <=> (2S)-2-Isopropyl-3-oxosuccinate (R01652). Non-enzymatic.

## Isoleucine biosynthesis, pyruvate => 2-oxobutanoate (module M00535, partly present)
1. Pyruvate => (R)-2-Methylmalate. Reaction R07399. No gene is listed for this step.
2. (R)-2-Methylmalate => 2-Methylmaleate. (R)-2-Methylmalate <=> 2-Methylmaleate + H2O (R03896, EC 4.2.1.35). Catalysed by 3-isopropylmalate/(R)-2-methylmalate dehydratase large subunit: leuC; 3-isopropylmalate/(R)-2-methylmalate dehydratase small subunit: leuD.
3. 2-Methylmaleate => D-erythro-3-Methylmalate. 2-Methylmaleate + H2O <=> D-erythro-3-Methylmalate (R03898, EC 4.2.1.35). Catalysed by 3-isopropylmalate/(R)-2-methylmalate dehydratase large subunit: leuC; 3-isopropylmalate/(R)-2-methylmalate dehydratase small subunit: leuD.
4. D-erythro-3-Methylmalate => 2-Oxobutanoate. 2-Oxobutanoate + CO2 + NADH + H+ <=> D-erythro-3-Methylmalate + NAD+ (R00994, EC 1.1.1.85). Catalysed by 3-isopropylmalate dehydrogenase: leuB.

## Further reactions
  L-Aspartate => 4-Phospho-L-aspartate. ATP + L-Aspartate <=> ADP + 4-Phospho-L-aspartate (R00480, EC 2.7.2.4). Catalysed by aspartate kinase: D7D53_00840.
  4-Phospho-L-aspartate => L-Aspartate 4-semialdehyde. L-Aspartate 4-semialdehyde + Orthophosphate + NADP+ <=> 4-Phospho-L-aspartate + NADPH + H+ (R02291, EC 1.2.1.11). Catalysed by aspartate-semialdehyde dehydrogenase: D7D53_04590.
  2-Oxoglutarate <=> L-Glutamate. L-Alanine + 2-Oxoglutarate <=> Pyruvate + L-Glutamate (R00258, EC 2.6.1.2). Catalysed by alanine-synthesizing transaminase: D7D53_07760.
  2-Oxoglutarate => Succinyl-CoA. 2-Oxoglutarate + CoA + NAD+ <=> Succinyl-CoA + CO2 + NADH + H+ (R08549, EC 1.2.1.105). Catalysed by dihydrolipoyl dehydrogenase: lpdA (D7D53_04180).
  2-Oxoadipate => Glutaryl-CoA. 2-Oxoadipate + CoA + NAD+ <=> Glutaryl-CoA + CO2 + NADH + H+ (R01933, EC 1.2.1.-). Catalysed by dihydrolipoyl dehydrogenase: lpdA.
  Pyruvate => Acetyl-CoA. Pyruvate + CoA + NAD+ <=> Acetyl-CoA + CO2 + NADH + H+ (R00209, EC 1.2.1.104). Catalysed by pyruvate dehydrogenase E1 component subunit alpha: D7D53_04165; pyruvate dehydrogenase E1 component subunit beta: D7D53_04170; dihydrolipoyl dehydrogenase: lpdA; pyruvate dehydrogenase E2 component (dihydrolipoyllysine-residue acetyltransferase): D7D53_04175.
  (S)-2-Acetolactate => (R)-Acetoin. (S)-2-Acetolactate <=> (R)-Acetoin + CO2 (R02948, EC 4.1.1.5). Catalysed by acetolactate decarboxylase: budA (D7D53_05365).
  3-Methyl-2-oxobutanoic acid => 2-Methylpropanoyl-CoA. 3-Methyl-2-oxobutanoic acid + CoA + NAD+ <=> 2-Methylpropanoyl-CoA + CO2 + NADH + H+ (R01210, EC 1.2.1.25). Catalysed by dihydrolipoyl dehydrogenase: lpdA.
  2-Oxobutanoate <=> (S)-2-Aminobutanoate. (S)-2-Aminobutanoate + 2-Oxoglutarate <=> 2-Oxobutanoate + L-Glutamate (R10991, EC 2.6.1.42). Catalysed by branched-chain amino acid aminotransferase: D7D53_02865.
  (S)-3-Methyl-2-oxopentanoic acid => (S)-2-Methylbutanoyl-CoA. (S)-3-Methyl-2-oxopentanoic acid + CoA + NAD+ <=> (S)-2-Methylbutanoyl-CoA + CO2 + NADH + H+ (R03171, EC 1.2.1.25). Catalysed by dihydrolipoyl dehydrogenase: lpdA.
  alpha-Isopropylmalate => (2R,3S)-3-Isopropylmalate. (2R,3S)-3-Isopropylmalate <=> alpha-Isopropylmalate (R10170, EC 4.2.1.33). Catalysed by 3-isopropylmalate/(R)-2-methylmalate dehydratase large subunit: leuC; 3-isopropylmalate/(R)-2-methylmalate dehydratase small subunit: leuD.
  (2R,3S)-3-Isopropylmalate => 4-Methyl-2-oxopentanoate. (2R,3S)-3-Isopropylmalate + NAD+ <=> 4-Methyl-2-oxopentanoate + CO2 + NADH + H+ (R10052, EC 1.1.1.85). Catalysed by 3-isopropylmalate dehydrogenase: leuB.
  4-Methyl-2-oxopentanoate <=> L-Leucine. L-Leucine + 2-Oxoglutarate <=> 4-Methyl-2-oxopentanoate + L-Glutamate (R01090, EC 2.6.1.42). Catalysed by branched-chain amino acid aminotransferase: D7D53_02865.
  4-Methyl-2-oxopentanoate => 3-Methylbutanoyl-CoA. 4-Methyl-2-oxopentanoate + CoA + NAD+ <=> 3-Methylbutanoyl-CoA + CO2 + NADH + H+ (R01651, EC 1.2.1.25). Catalysed by dihydrolipoyl dehydrogenase: lpdA.
  2-(2'-Methylthio)ethylmalic acid <=> 3-(2'-Methylthio)ethylmalic acid (R08620, EC 4.2.1.170). Catalysed by 3-isopropylmalate/(R)-2-methylmalate dehydratase large subunit: leuC.
  Links 2-Oxo-5-methylthiopentanoic acid and Homomethionine. 2-Oxo-5-methylthiopentanoic acid + L-Amino acid <=> Homomethionine + 2-Oxo acid (R08622, EC 2.6.1.-). Catalysed by branched-chain amino acid aminotransferase: D7D53_02865.
  2-(3'-Methylthio)propylmalic acid <=> 3-(3'-Methylthio)propylmalic acid (R08624, EC 4.2.1.170). Catalysed by 3-isopropylmalate/(R)-2-methylmalate dehydratase large subunit: leuC.
  Links 2-Oxo-6-methylthiohexanoic acid and Dihomomethionine. 2-Oxo-6-methylthiohexanoic acid + L-Amino acid <=> Dihomomethionine + 2-Oxo acid (R08626, EC 2.6.1.-). Catalysed by branched-chain amino acid aminotransferase: D7D53_02865.
  2-(4'-Methylthio)butylmalic acid <=> 3-(4'-Methylthio)butylmalic acid (R08628, EC 4.2.1.170). Catalysed by 3-isopropylmalate/(R)-2-methylmalate dehydratase large subunit: leuC.
  2-(5'-Methylthio)pentylmalic acid <=> 3-(5'-Methylthio)pentylmalic acid (R08634, EC 4.2.1.170). Catalysed by 3-isopropylmalate/(R)-2-methylmalate dehydratase large subunit: leuC.
  2-(6'-Methylthio)hexylmalic acid <=> 3-(6'-Methylthio)hexylmalic acid (R08641, EC 4.2.1.170). Catalysed by 3-isopropylmalate/(R)-2-methylmalate dehydratase large subunit: leuC.
  2-(7'-Methylthio)heptylmalic acid <=> 3-(7'-Methylthio)heptylmalic acid (R08645, EC 4.2.1.170). Catalysed by 3-isopropylmalate/(R)-2-methylmalate dehydratase large subunit: leuC.

## Modules complete in this genome
  Valine/isoleucine biosynthesis, pyruvate => valine / 2-oxobutanoate => isoleucine (M00019)
  Leucine biosynthesis, 2-oxoisovalerate => 2-oxoisocaproate (M00432)
  Pyruvate oxidation, pyruvate => acetyl-CoA (M00307)
